Acarbose and validamycin biosynthesis - Polaromonas sp. Pch-P
KEGG pathway poo00525
Organism: Polaromonas sp. Pch-P (Prokaryotes > Bacteria > Betaproteobacteria > Polaromonas)
The steps and any description are KEGG's general ones. This genome's genes are matched to them by orthology.
Class: Metabolism > Biosynthesis of other secondary metabolites

[Reactions]
* D-Glucose 1-phosphate => dTDP-glucose. dTTP + D-Glucose 1-phosphate <=> Diphosphate + dTDP-glucose (R02328, EC 2.7.7.24). Catalysed by glucose-1-phosphate thymidylyltransferase: rfbA (F7R28_05755).
* dTDP-glucose => dTDP-4-oxo-6-deoxy-D-glucose. dTDP-glucose <=> dTDP-4-oxo-6-deoxy-D-glucose + H2O (R06513, EC 4.2.1.46). Catalysed by dTDP-glucose 4,6-dehydratase: rfbB (F7R28_05745).
